One subsystem of AGORA2 Salmonella enterica subsp enterica serovar Enteritidis str 607308 16, a genome-scale metabolic model of Salmonella enterica subsp enterica serovar Enteritidis str 607308 16, version 2.01: 23 reactions and 18 genes.

1. 4-amino-4-deoxychorismate synthase, EC 2.6.1.85
   chorismate + L-glutamine → 4-amino-4-deoxychorismate + L-glutamate  (cytosol)
   Genes: 887068.3.3596_21.peg or 887068.3.4290_22.peg

2. 4-aminobenzoate synthase, EC 4.1.3.38
   4-amino-4-deoxychorismate → 4-Aminobenzoate + H+ + Pyruvate  (cytosol)
   Genes: 887068.3.2656.peg

3. dihydropteroate synthase, EC 2.5.1.15
   2-Amino-4-hydroxy-6-hydroxymethyl-7,8-dihydropteridine + 4-Aminobenzoate → Dihydropteroate + H2O  (cytosol)
   Genes: SEEE0816_RS24835

4. dihydrofolate synthase, EC 6.3.2.12
   ATP + Dihydropteroate + L-glutamate → ADP + 7,8-Dihydrofolate + H+ + phosphate  (cytosol)
   Genes: 887068.3.1172_11_19.peg

5. dihydrofolate reductase, EC 1.5.1.3
   7,8-Dihydrofolate + NADP+ ⇌ Folate + NADPH  (cytosol)
   Genes: SEEE0816_RS31945

6. Dihydrofolate Reductase, EC 1.5.1.3
   7,8-Dihydrofolate + H+ + NADPH ⇌ NADP+ + 5,6,7,8-Tetrahydrofolate  (cytosol)
   Genes: 887068.3.1585_12.peg

7. TetrahydrofolateL-glutamate gamma-ligase (ADP-forming), EC 6.3.2.17
   ATP + L-glutamate + 5,6,7,8-Tetrahydrofolate → ADP + H+ + phosphate + Tetrahydrofolyl-[Glu](2)  (cytosol)
   Genes: 887068.3.1172_11_19.peg

8. dihydropteroate synthase, EC 2.5.1.15
   2-Amino-4-hydroxy-6-hydroxymethyl-7,8-dihydropteridine diphosphate + 4-Aminobenzoate → Dihydropteroate + Diphosphate  (cytosol)
   Genes: 887068.3.61.peg

9. Folylpolyglutamate Synthetase (10Fthf), EC 6.3.2.17
   10-Formyltetrahydrofolate + ATP + 4 L-glutamate → 10-formyltetrahydrofolate-[Glu](5) + ADP + 3 H2O + H+ + phosphate  (cytosol)
   Genes: SEEE0816_RS30055 and SEEE0816_RS30055

10. Meso-diaminopimelate D-dehydrogenase, EC 1.4.1.16
   meso-2,6-Diaminoheptanedioate + H2O + NADP+ ⇌ H+ + L-2-Amino-6-oxopimelate + NADPH + Ammonium  (cytosol)
   Genes: 887068.3.1166.peg or 887068.3.3191.peg

11. Dihydroneopterin triphosphate pyrophosphatase, EC 3.6.1.-
   7,8-dihydroneopterin 3-triphosphate(4-) + H2O → Dihydroneopterin monophosphate + H+ + Diphosphate  (cytosol)

12. Dihydroneopterin monophosphate dephosphorylase, EC 3.6.1.-
   Dihydroneopterin monophosphate + H2O → Dihydroneopterin + phosphate  (cytosol)

13. dihydroneopterin aldolase, EC 4.1.2.25
   Dihydroneopterin → 2-Amino-4-hydroxy-6-hydroxymethyl-7,8-dihydropteridine + glycolaldehyde  (cytosol)
   Genes: 887068.3.3861_7.peg

14. 2-amino-4-hydroxy-6-hydroxymethyldihydropteridine diphosphokinase, EC 2.7.6.3
   2-Amino-4-hydroxy-6-hydroxymethyl-7,8-dihydropteridine + ATP → 2-Amino-4-hydroxy-6-hydroxymethyl-7,8-dihydropteridine diphosphate + AMP + H+  (cytosol)
   Genes: 887068.3.1478.peg

15. 5-Formethyltetrahydrofolate Cyclo-Ligase, EC 6.3.3.2
   5-formyltetrahydrofolate(2-) + ATP → ADP + 5,10-Methenyltetrahydrofolate + phosphate  (cytosol)
   Genes: SEEE0816_RS42795

16. Methenyltetrahydrofolate Cyclohydrolase, EC 3.5.4.9
   H2O + 5,10-Methenyltetrahydrofolate ⇌ 10-Formyltetrahydrofolate + H+  (cytosol)
   Genes: SEEE0816_RS35320 and SEEE0816_RS35320

17. formyltetrahydrofolate deformylase, EC 3.5.1.10
   10-Formyltetrahydrofolate + H2O → Formate + H+ + 5,6,7,8-Tetrahydrofolate  (cytosol)
   Genes: SEEE0816_RS41890

18. Methylenetetrahydrofolate Dehydrogenase (NADP), EC 1.5.1.5
   5,10-Methylenetetrahydrofolate + NADP+ ⇌ 5,10-Methenyltetrahydrofolate + NADPH  (cytosol)
   Genes: SEEE0816_RS35320 and SEEE0816_RS35320

19. methylenetetrahydrofolate reductase NADPH2, EC 1.5.1.20
   5-Methyltetrahydrofolate + NADP+ ⇌ 2 H+ + 5,10-Methylenetetrahydrofolate + NADPH  (cytosol)
   Genes: SEEE0816_RS28170

20. GTP 7, 8-8, 9-Dihydrolase, EC 3.5.4.16
   GTP + H2O → Formamidopyrimidine nucleoside triphosphate  (cytosol)
   Genes: SEEE0816_RS34450

21. Formamidopyrimidine Nucleoside Triphosphate 7, 8-8, 9-Dihydrolase, EC 3.5.4.16
   Formamidopyrimidine nucleoside triphosphate + H2O → 2,5-Diaminopyrimidine nucleoside triphosphate + Formate + H+  (cytosol)
   Genes: SEEE0816_RS34450

22. GTP 7, 8-8, 9-Dihydrolase, EC 3.5.4.16
   2,5-Diaminopyrimidine nucleoside triphosphate → 2,5-Diamino-6-(5-triphosphoryl-3,4-trihydroxy-2-oxopentyl)- amino-4-oxopyrimidine  (cytosol)
   Genes: SEEE0816_RS34450

23. 2-Amino-4-Hydroxy-6- (Erythro-1, 2, 3-Trihydroxypropyl) Dihydropteridine Triphosphate 7, 8-8, 9-Dihydrolase, EC 3.5.4.16
   7,8-dihydroneopterin 3-triphosphate(4-) + H2O → 2,5-Diamino-6-(5-triphosphoryl-3,4-trihydroxy-2-oxopentyl)- amino-4-oxopyrimidine  (cytosol)
   Genes: SEEE0816_RS34450

Genes: 887068.3.2656.peg, 887068.3.3596_21.peg, 887068.3.4290_22.peg, 887068.3.1166.peg, 887068.3.3191.peg, SEEE0816_RS31945, 887068.3.1585_12.peg, 887068.3.1172_11_19.peg, 887068.3.3861_7.peg, SEEE0816_RS24835, 887068.3.61.peg, SEEE0816_RS30055, SEEE0816_RS42795, SEEE0816_RS41890, 887068.3.1478.peg, SEEE0816_RS28170, SEEE0816_RS35320, SEEE0816_RS34450

Subsystem: Folate metabolism